filtered-Reactions.tbl (DriesClose/Validation-PaRMMoSaHN): D-arabinose degradation V
Organism: an organism or community that the file does not name
26 reactions and 6 genes.

reaction | equation | compartment | EC | gene rule | PMID
rxn00763_c0: Glycerol:NAD+ oxidoreductase | NAD + Glycerol <=> H+ + NADH + D-Glyceraldehyde | cytosol | 1.1.1.1 | EABAIN_01540 or EABAIN_01890 or EABAIN_06590 or EABAIN_10490 or EABAIN_11850 | -
rxn00765_c0: Glycerol:NADP+ oxidoreductase | NADP + Glycerol <=> H+ + NADPH + D-Glyceraldehyde | cytosol | 1.1.1.21, 1.1.1.139 | EABAIN_01540 or EABAIN_01890 or EABAIN_06590 or EABAIN_10490 or EABAIN_11850 | -
rxn01043_c0: Xylitol:NADP+ oxidoreductase | NADP + Xylitol <=> H+ + NADPH + Xylose | cytosol | 1.1.1.21, 1.1.1.139 | EABAIN_01540 or EABAIN_01890 or EABAIN_06590 or EABAIN_10490 | -
rxn01290_c0: L-Arabitol:NAD+ 1-oxidoreductase | NAD + L-Lyxitol <=> H+ + NADH + L-Arabinose | cytosol | 1.1.1.21, 1.1.1.139 | EABAIN_01540 or EABAIN_01890 or EABAIN_06590 or EABAIN_10490 | -
rxn01291_c0: L-Arabitol:NADP+ 1-oxidoreductase | NADP + L-Lyxitol <=> H+ + NADPH + L-Arabinose | cytosol | 1.1.1.21, 1.1.1.139 | EABAIN_01540 or EABAIN_01890 or EABAIN_06590 or EABAIN_10490 | -
rxn01310_c0: D-Glucitol:NADP+ 1-oxidoreductase | NADP + Sorbitol <=> H+ + D-Glucose + NADPH | cytosol | 1.1.1.21, 1.1.1.139 | EABAIN_01540 or EABAIN_01890 or EABAIN_06590 or EABAIN_10490 | -
rxn01879_c0: Propane-1,2-diol:NAD+ 1-oxidoreductase | NADP + 1,2-Propanediol <=> H+ + NADPH + Lactaldehyde | cytosol | 1.1.1.21, 1.1.1.139 | EABAIN_01540 or EABAIN_01890 or EABAIN_06590 or EABAIN_09850 or EABAIN_10490 | -
rxn01835_c0: Lactaldehyde:NAD+ 1-oxidoreductase | NAD + Lactaldehyde <=> H+ + NADH + 2-Oxopropanal | cytosol | 1.1.1.21, 1.1.1.139 | EABAIN_01540 or EABAIN_01890 or EABAIN_06590 or EABAIN_10490 | -
rxn01831_c0: (R)-Lactaldehyde:NAD+ oxidoreductase | NAD + D-Lactaldehyde <=> H+ + NADH + 2-Oxopropanal | cytosol | 1.1.1.21, 1.1.1.139 | EABAIN_01540 or EABAIN_01890 or EABAIN_06590 or EABAIN_10490 | -
rxn15341_c0: Lactaldehyde:NAD+ 1-oxidoreductase | NAD + L-Lactaldehyde <=> H+ + NADH + 2-Oxopropanal | cytosol | 1.1.1.21, 1.1.1.139 | EABAIN_01540 or EABAIN_01890 or EABAIN_06590 or EABAIN_10490 | -
rxn06252_c0: Alditol:NAD+ 1-oxidoreductase | NAD + Alditol <=> H+ + NADH + Aldose | cytosol | 1.1.1.21, 1.1.1.139 | EABAIN_01540 or EABAIN_01890 or EABAIN_06590 or EABAIN_10490 | -
rxn06253_c0: Alditol:NADP+ 1-oxidoreductase | NADP + Alditol <=> H+ + NADPH + Aldose | cytosol | 1.1.1.21, 1.1.1.139 | EABAIN_01540 or EABAIN_01890 or EABAIN_06590 or EABAIN_10490 | -
rxn11551_c0: galactitol:NAD+ 1-oxidoreductase | H+ + NADH + Galactose <=> NAD + Dulcose | cytosol | 1.1.1.21, 1.1.1.139 | EABAIN_01540 or EABAIN_01890 or EABAIN_06590 or EABAIN_10490 | -
rxn11552_c0: galactitol:NADP+ 1-oxidoreductase | H+ + NADPH + Galactose <=> NADP + Dulcose | cytosol | 1.1.1.21, 1.1.1.139 | EABAIN_01540 or EABAIN_01890 or EABAIN_06590 or EABAIN_10490 | -
rxn15122_c0: galactitol:NAD+ 1-oxidoreductase | H+ + NADH + beta D-Galactose <=> NAD + Dulcose | cytosol | 1.1.1.21, 1.1.1.139 | EABAIN_01540 or EABAIN_01890 or EABAIN_06590 or EABAIN_10490 | -
rxn15123_c0: galactitol:NAD+ 1-oxidoreductase | H+ + NADH + alpha-D-Galactose <=> NAD + Dulcose | cytosol | 1.1.1.21, 1.1.1.139 | EABAIN_01540 or EABAIN_01890 or EABAIN_06590 or EABAIN_10490 | -
rxn15126_c0: galactitol:NADP+ 1-oxidoreductase | H+ + NADPH + beta D-Galactose <=> NADP + Dulcose | cytosol | 1.1.1.21, 1.1.1.139 | EABAIN_01540 or EABAIN_01890 or EABAIN_06590 or EABAIN_10490 | -
rxn15127_c0: galactitol:NADP+ 1-oxidoreductase | H+ + NADPH + alpha-D-Galactose <=> NADP + Dulcose | cytosol | 1.1.1.21, 1.1.1.139 | EABAIN_01540 or EABAIN_01890 or EABAIN_06590 or EABAIN_10490 | -
rxn15189_c0: xylitol:NADP+ oxidoreductase | NADP + Xylitol <=> H+ + NADPH + alpha-D-Xylose | cytosol | 1.1.1.21, 1.1.1.139 | EABAIN_01540 or EABAIN_01890 or EABAIN_06590 or EABAIN_10490 | -
rxn15190_c0: xylitol:NADP+ oxidoreductase | NADP + Xylitol <=> H+ + NADPH + beta-D-Xylose | cytosol | 1.1.1.21, 1.1.1.139 | EABAIN_01540 or EABAIN_01890 or EABAIN_06590 or EABAIN_10490 | -
rxn15238_c0: L-Arabitol:NAD+ 1-oxidoreductase | NAD + L-Lyxitol <=> H+ + NADH + beta-L-Arabinose | cytosol | 1.1.1.21, 1.1.1.139 | EABAIN_01540 or EABAIN_01890 or EABAIN_06590 or EABAIN_10490 | -
rxn15240_c0: L-Arabitol:NADP+ 1-oxidoreductase | NADP + L-Lyxitol <=> H+ + NADPH + beta-L-Arabinose | cytosol | 1.1.1.21, 1.1.1.139 | EABAIN_01540 or EABAIN_01890 or EABAIN_06590 or EABAIN_10490 | -
rxn15239_c0: L-Arabitol:NAD+ 1-oxidoreductase | NAD + L-Lyxitol <=> H+ + NADH + alpha-L-Arabinose | cytosol | 1.1.1.21, 1.1.1.139 | EABAIN_01540 or EABAIN_01890 or EABAIN_06590 or EABAIN_10490 | -
rxn15241_c0: L-Arabitol:NADP+ 1-oxidoreductase | NADP + L-Lyxitol <=> H+ + NADPH + alpha-L-Arabinose | cytosol | 1.1.1.21, 1.1.1.139 | EABAIN_01540 or EABAIN_01890 or EABAIN_06590 or EABAIN_10490 | -
rxn15345_c0: Propane-1,2-diol:NAD+ 1-oxidoreductase | NADP + (2S)-propane-1,2-diol <=> H+ + NADPH + L-Lactaldehyde | cytosol | 1.1.1.21, 1.1.1.139 | EABAIN_01540 or EABAIN_01890 or EABAIN_06590 or EABAIN_09850 or EABAIN_10490 | -
rxn15346_c0: Propane-1,2-diol:NAD+ 1-oxidoreductase | NADP + (R)-1,2-Propanediol <=> H+ + NADPH + D-Lactaldehyde | cytosol | 1.1.1.21, 1.1.1.139 | EABAIN_01540 or EABAIN_01890 or EABAIN_06590 or EABAIN_10490 | -

Genes: EABAIN_01540, EABAIN_01890, EABAIN_06590, EABAIN_10490, EABAIN_11850, EABAIN_09850